Propanoate metabolism in Thermoanaerobacter italicus (strain DSM 9252 / Ab9)
Subsystem of Path2Models BMID000000140924, a genome-scale metabolic model of Thermoanaerobacter italicus (strain DSM 9252 / Ab9). It holds 4 reactions and 5 genes.
The model assigns no subsystems; reactions are grouped by the KEGG pathway of their KEGG reaction, so a group may be only a fragment of its pathway. Arrows are two-way because the pipeline did not curate directions.

1. glycerone-phosphate phosphate-lyase (methylglyoxal-forming) (MNXR3520_i), EC 4.2.3.3
   methylglyoxal + phosphate <-> glycerone phosphate  (intracellular)
   Genes: Thit_0842 or MetaCyc_GHTM_873_MONOMER

2. ATP:propanoate phosphotransferase (MNXR4375_i), EC 2.7.2.1, 2.7.2.15
   ATP + propionate <-> propanoyl phosphate + ADP  (intracellular)
   Genes: Thit_1288

3. propanoyl-CoA:phosphate propanoyltransferase (MNXR4501_i), EC 2.3.1.8, 2.3.1.n10
   CoA + propanoyl phosphate <-> propionyl-CoA(4-) + phosphate  (intracellular)
   Genes: Thit_1289

4. 2-Hydroxybutyrate:NAD+ oxidoreductase (MNXR96_i), EC 1.1.1.27
   H(+) + NADH(2-) + 2-oxobutanoate <-> 2-hydroxybutyrate + NAD(+)  (intracellular)
   Genes: Thit_0237

Genes: Thit_0842, MetaCyc_GHTM_873_MONOMER, Thit_1289, Thit_1288, Thit_0237